One subsystem of output_orthofinder_from_HS (PaulineGHG/aucomana), a genome-scale metabolic model of an organism or community that the file does not name: 5 reactions and 5 genes.

reaction | equation | compartment | EC | gene rule | PMID
acetylornithine deacetylase | N-acetyl-L-ornithine + H2O => L-ornithine + acetate | cytosol | - | EC042_4332 | -
acetylornithine/succinyldiaminopimelate aminotransferase | 2-oxoglutarate + N-acetyl-L-ornithine <=> L-glutamate + N-acetyl-L-glutamate 5-semialdehyde | cytosol | - | EC042_3622 | -
N-acetyl-gamma-glutamyl-phosphate reductase | N-acetyl-L-glutamate 5-semialdehyde + NADP+ + phosphate <=> H+ + N-acetylglutamyl-phosphate + NADPH | cytosol | - | EC042_4333 | -
acetylglutamate kinase | N-acetyl-L-glutamate + ATP <=> N-acetylglutamyl-phosphate + ADP | cytosol | - | EC042_4334 | -
amino-acid N-acetyltransferase | L-glutamate + acetyl-CoA <=> H+ + N-acetyl-L-glutamate + CoA | cytosol | - | EC042_3014 | -

Subsystem: L-ornithine biosynthesis I